Pathway: Microbial metabolism in diverse environments - Chryseobacterium capnotolerans
KEGG pathway ccao01120
Organism: Chryseobacterium capnotolerans (Prokaryotes > Bacteria > Bacteroidota > Chryseobacterium)
Genes are placed on KEGG's reference pathway by orthology. The organism may not use every step.
Class: Pathway map

[Pentose phosphate pathway (Pentose phosphate cycle) (module M00004, complete in this genome)]
1) beta-D-Glucose 6-phosphate <=> D-Glucono-1,5-lactone 6-phosphate. beta-D-Glucose 6-phosphate + NADP+ <=> D-Glucono-1,5-lactone 6-phosphate + NADPH + H+ (R02736, EC 1.1.1.363, 1.1.1.49). Catalysed by glucose-6-phosphate 1-dehydrogenase: H5J24_06150. Alternatively: beta-D-Glucose 6-phosphate + NAD+ <=> D-Glucono-1,5-lactone 6-phosphate + NADH + H+ (R10907, EC 1.1.1.363). Catalysed by glucose-6-phosphate 1-dehydrogenase: H5J24_06150.
2) D-Glucono-1,5-lactone 6-phosphate <=> 6-Phospho-D-gluconate. D-Glucono-1,5-lactone 6-phosphate + H2O <=> 6-Phospho-D-gluconate (R02035, EC 3.1.1.31). Catalysed by 6-phosphogluconolactonase: pgl (H5J24_06145).
3) 6-Phospho-D-gluconate <=> D-Ribulose 5-phosphate. 6-Phospho-D-gluconate + NADP+ <=> D-Ribulose 5-phosphate + CO2 + NADPH + H+ (R01528, EC 1.1.1.44). Catalysed by 6-phosphogluconate dehydrogenase: gndA (H5J24_06155). Alternatively: 6-Phospho-D-gluconate + NAD+ <=> D-Ribulose 5-phosphate + CO2 + NADH + H+ (R10221, EC 1.1.1.343). Catalysed by 6-phosphogluconate dehydrogenase: gndA.
4) D-Ribulose 5-phosphate <=> D-Xylulose 5-phosphate (R01529, EC 5.1.3.1). Catalysed by ribulose-phosphate 3-epimerase: H5J24_11540.
5) From the product of step 3: D-Ribulose 5-phosphate <=> D-Ribose 5-phosphate. D-Ribose 5-phosphate <=> D-Ribulose 5-phosphate (R01056, EC 5.3.1.6). Catalysed by ribose 5-phosphate isomerase B: rpiB (H5J24_22780).
6) D-Ribose 5-phosphate + D-Xylulose 5-phosphate <=> Sedoheptulose 7-phosphate + D-Glyceraldehyde 3-phosphate. Sedoheptulose 7-phosphate + D-Glyceraldehyde 3-phosphate <=> D-Ribose 5-phosphate + D-Xylulose 5-phosphate (R01641, EC 2.2.1.1). Catalysed by transketolase: H5J24_17635, H5J24_17640.
7) Sedoheptulose 7-phosphate + D-Glyceraldehyde 3-phosphate <=> D-Erythrose 4-phosphate + D-Fructose 6-phosphate (R08575, EC 2.2.1.2). Catalysed by transaldolase: fsa (H5J24_07905).
8) D-Erythrose 4-phosphate + D-Xylulose 5-phosphate <=> D-Fructose 6-phosphate + D-Glyceraldehyde 3-phosphate. D-Fructose 6-phosphate + D-Glyceraldehyde 3-phosphate <=> D-Erythrose 4-phosphate + D-Xylulose 5-phosphate (R01067, EC 2.2.1.1). Catalysed by transketolase: H5J24_17635, H5J24_17640.
9) D-Fructose 6-phosphate <=> alpha-D-Glucose 6-phosphate. alpha-D-Glucose 6-phosphate <=> D-Fructose 6-phosphate (R13199, EC 5.3.1.9). Catalysed by glucose-6-phosphate isomerase: pgi (H5J24_23980).
10) alpha-D-Glucose 6-phosphate <=> beta-D-Glucose 6-phosphate (R02739, EC 5.3.1.9). Catalysed by glucose-6-phosphate isomerase: pgi.

[Methylcitrate cycle (module M00982, complete in this genome)]
1) Oxaloacetate + Propanoyl-CoA <=> 2-Methylcitrate. 2-Methylcitrate + CoA <=> Propanoyl-CoA + Oxaloacetate + H2O (R00931, EC 2.3.3.5). Catalysed by 2-methylcitrate synthase: prpC (H5J24_05965).
2) 2-Methylcitrate <=> 2-Methyl-trans-aconitate. Reaction R11263. No gene is listed for this step.
3) 2-Methyl-trans-aconitate <=> (Z)-But-2-ene-1,2,3-tricarboxylate. Reaction R11264. No gene is listed for this step.
* Alternative to steps 2-3: 2-Methylcitrate <=> (Z)-But-2-ene-1,2,3-tricarboxylate. 2-Methylcitrate <=> (Z)-But-2-ene-1,2,3-tricarboxylate + H2O (R04424, EC 4.2.1.79). Catalysed by 2-methylcitrate dehydratase: H5J24_05960.
4) (Z)-But-2-ene-1,2,3-tricarboxylate <=> (2S,3R)-3-Hydroxybutane-1,2,3-tricarboxylate. (2S,3R)-3-Hydroxybutane-1,2,3-tricarboxylate <=> (Z)-But-2-ene-1,2,3-tricarboxylate + H2O (R04425, EC 4.2.1.99). Catalysed by aconitate hydratase 2 / 2-methylisocitrate dehydratase: H5J24_24240; aconitate hydratase A / 2-methylisocitrate dehydratase: H5J24_24235.
5) (2S,3R)-3-Hydroxybutane-1,2,3-tricarboxylate <=> Succinate. (2S,3R)-3-Hydroxybutane-1,2,3-tricarboxylate <=> Pyruvate + Succinate (R00409, EC 4.1.3.30). Catalysed by isocitrate/methylisocitrate lyase: aceA (H5J24_02610); methylisocitrate lyase: prpB (H5J24_05970).
6) Succinate <=> Fumarate. Quinone + Succinate <=> Hydroquinone + Fumarate (R02164, EC 1.3.5.1). Catalysed by succinate dehydrogenase flavoprotein subunit: H5J24_00785, H5J24_03830; succinate dehydrogenase iron-sulfur subunit: H5J24_00790; succinate dehydrogenase cytochrome b subunit: H5J24_00780, H5J24_03835.
7) Fumarate <=> (S)-Malate. (S)-Malate <=> Fumarate + H2O (R01082, EC 4.2.1.2). Catalysed by fumarate hydratase, class I: H5J24_23820; fumarate hydratase, class II: fumC (H5J24_23815).
8) (S)-Malate <=> Oxaloacetate. (S)-Malate + NAD+ <=> Oxaloacetate + NADH + H+ (R00342, EC 1.1.1.37). Catalysed by malate dehydrogenase: H5J24_03865. Alternatively: (S)-Malate + Quinone <=> Oxaloacetate + Hydroquinone (R00361, EC 1.1.5.4). Catalysed by malate dehydrogenase (quinone): mqo (H5J24_18095).

[Reductive pentose phosphate cycle (Calvin cycle) (module M00165, partly present)]
1) CO2 + D-Ribulose 1,5-bisphosphate <=> 3-Phospho-D-glycerate. Reaction R00024. No gene is listed for this step.
2) 3-Phospho-D-glycerate <=> 3-Phospho-D-glyceroyl phosphate. ATP + 3-Phospho-D-glycerate <=> ADP + 3-Phospho-D-glyceroyl phosphate (R01512, EC 2.7.2.3). Catalysed by phosphoglycerate kinase: H5J24_22775.
3) 3-Phospho-D-glyceroyl phosphate <=> D-Glyceraldehyde 3-phosphate. D-Glyceraldehyde 3-phosphate + Orthophosphate + NAD+ <=> 3-Phospho-D-glyceroyl phosphate + NADH + H+ (R01061, EC 1.2.1.12). Catalysed by glyceraldehyde 3-phosphate dehydrogenase (phosphorylating): gap (H5J24_01880).
4) D-Glyceraldehyde 3-phosphate <=> Glycerone phosphate (R01015, EC 5.3.1.1). Catalysed by triosephosphate isomerase (TIM): H5J24_14745.
5) D-Glyceraldehyde 3-phosphate + Glycerone phosphate <=> D-Fructose 1,6-bisphosphate. D-Fructose 1,6-bisphosphate <=> Glycerone phosphate + D-Glyceraldehyde 3-phosphate (R01068, EC 4.1.2.13). Catalysed by fructose-bisphosphate aldolase, class II: fbaA (H5J24_22405).
6) D-Fructose 1,6-bisphosphate <=> D-Fructose 6-phosphate. D-Fructose 1,6-bisphosphate + H2O <=> D-Fructose 6-phosphate + Orthophosphate (R00762, EC 3.1.3.11). Catalysed by fructose-1,6-bisphosphatase I: fbp (H5J24_04435).
7) D-Fructose 6-phosphate + D-Glyceraldehyde 3-phosphate <=> D-Erythrose 4-phosphate + D-Xylulose 5-phosphate. Reaction R01067 (H5J24_17635, H5J24_17640), as in step 8 of module M00004.
8) D-Erythrose 4-phosphate + Glycerone phosphate <=> Sedoheptulose 1,7-bisphosphate. Sedoheptulose 1,7-bisphosphate <=> Glycerone phosphate + D-Erythrose 4-phosphate (R01829, EC 4.1.2.13). Catalysed by fructose-bisphosphate aldolase, class II: fbaA.
9) From the product of step 7: D-Erythrose 4-phosphate + D-Fructose 6-phosphate <=> Sedoheptulose 7-phosphate + D-Glyceraldehyde 3-phosphate. Reaction R08575 (fsa), as in step 7 of module M00004.
10) From the product of step 8: Sedoheptulose 1,7-bisphosphate <=> Sedoheptulose 7-phosphate. Reaction R01845. No gene is listed for this step.
11) Sedoheptulose 7-phosphate + D-Glyceraldehyde 3-phosphate <=> D-Ribose 5-phosphate + D-Xylulose 5-phosphate. Reaction R01641 (H5J24_17635, H5J24_17640), as in step 6 of module M00004.
12) D-Ribose 5-phosphate <=> D-Ribulose 5-phosphate. Reaction R01056 (rpiB), as in step 5 of module M00004.
13) From the product of step 11: D-Xylulose 5-phosphate <=> D-Ribulose 5-phosphate. Reaction R01529 (H5J24_11540), as in step 4 of module M00004.
14) D-Ribulose 5-phosphate <=> D-Ribulose 1,5-bisphosphate. Reaction R01523. No gene is listed for this step.

[Phenylacetate degradation, phenylaxetate => acetyl-CoA/succinyl-CoA (module M00878, partly present)]
1) Phenylacetic acid <=> Phenylacetyl-CoA. ATP + Phenylacetic acid + CoA <=> AMP + Diphosphate + Phenylacetyl-CoA (R02539, EC 6.2.1.30). Catalysed by phenylacetate-CoA ligase: H5J24_19450, H5J24_24410.
2) Phenylacetyl-CoA <=> 2-(1,2-Epoxy-1,2-dihydrophenyl)acetyl-CoA. Phenylacetyl-CoA + Oxygen + NADPH + H+ <=> 2-(1,2-Epoxy-1,2-dihydrophenyl)acetyl-CoA + H2O + NADP+ (R09838, EC 1.14.13.149). Catalysed by ring-1,2-phenylacetyl-CoA epoxidase subunit PaaA: paaA (H5J24_19440); ring-1,2-phenylacetyl-CoA epoxidase subunit PaaB: paaB (H5J24_19435); ring-1,2-phenylacetyl-CoA epoxidase subunit PaaC: paaC (H5J24_19430); ring-1,2-phenylacetyl-CoA epoxidase subunit PaaD: paaJ (H5J24_19420); ring-1,2-phenylacetyl-CoA epoxidase subunit PaaE: H5J24_19445.
3) 2-(1,2-Epoxy-1,2-dihydrophenyl)acetyl-CoA <=> 2-Oxepin-2(3H)-ylideneacetyl-CoA (R09837, EC 5.3.3.18). Catalysed by 2-(1,2-epoxy-1,2-dihydrophenyl)acetyl-CoA isomerase: H5J24_19415.
4) 2-Oxepin-2(3H)-ylideneacetyl-CoA <=> 3-Oxo-5,6-dehydrosuberyl-CoA semialdehyde. 2-Oxepin-2(3H)-ylideneacetyl-CoA + H2O <=> 3-Oxo-5,6-dehydrosuberyl-CoA semialdehyde (R09836, EC 3.3.2.12). Catalysed by oxepin-CoA hydrolase / 3-oxo-5,6-dehydrosuberyl-CoA semialdehyde dehydrogenase: paaZ (H5J24_19370).
5) 3-Oxo-5,6-dehydrosuberyl-CoA semialdehyde <=> 3-Oxo-5,6-dehydrosuberyl-CoA. 3-Oxo-5,6-dehydrosuberyl-CoA semialdehyde + NADP+ + H2O <=> 3-Oxo-5,6-dehydrosuberyl-CoA + NADPH + H+ (R09820, EC 1.2.1.91). Catalysed by oxepin-CoA hydrolase / 3-oxo-5,6-dehydrosuberyl-CoA semialdehyde dehydrogenase: paaZ.
6) 3-Oxo-5,6-dehydrosuberyl-CoA <=> 5-Carboxy-2-pentenoyl-CoA. 3-Oxo-5,6-dehydrosuberyl-CoA + CoA <=> 5-Carboxy-2-pentenoyl-CoA + Acetyl-CoA (R09839, EC 2.3.1.223). Catalysed by 2-(1,2-epoxy-1,2-dihydrophenyl)acetyl-CoA isomerase: H5J24_19415.
7) 5-Carboxy-2-pentenoyl-CoA <=> (3S)-3-Hydroxyadipyl-CoA. Reaction R06942. No gene is listed for this step.
8) (3S)-3-Hydroxyadipyl-CoA <=> 3-Oxoadipyl-CoA. (3S)-3-Hydroxyadipyl-CoA + NAD+ <=> 3-Oxoadipyl-CoA + NADH + H+ (R06941, EC 1.1.1.157, 1.1.1.35). Catalysed by 3-hydroxyacyl-CoA dehydrogenase: H5J24_04465; 3-hydroxybutyryl-CoA dehydrogenase: H5J24_04465, H5J24_06925, H5J24_19405.
9) 3-Oxoadipyl-CoA <=> Succinyl-CoA. Succinyl-CoA + Acetyl-CoA <=> CoA + 3-Oxoadipyl-CoA (R00829, EC 2.3.1.16, 2.3.1.174). Catalysed by acetyl-CoA acyltransferase: H5J24_10825; 3-oxoadipyl-CoA thiolase: pcaF (H5J24_19390).

[Assimilatory sulfate reduction, sulfate => H2S (module M00176, partly present)]
1) Sulfate <=> Adenylyl sulfate. ATP + Sulfate <=> Diphosphate + Adenylyl sulfate (R00529, EC 2.7.7.4). Catalysed by sulfate adenylyltransferase subunit 1: H5J24_09650; sulfate adenylyltransferase subunit 2: cysD (H5J24_09655).
2) Adenylyl sulfate <=> 3'-Phosphoadenylyl sulfate. Reaction R00509. No gene is listed for this step.
3) 3'-Phosphoadenylyl sulfate <=> Sulfite. Thioredoxin + 3'-Phosphoadenylyl sulfate <=> Thioredoxin disulfide + Sulfite + Adenosine 3',5'-bisphosphate (R02021, EC 1.8.4.8). Catalysed by phosphoadenosine phosphosulfate reductase: H5J24_09660.
4) Sulfite <=> Hydrogen sulfide. Hydrogen sulfide + 3 NADP+ + 3 H2O <=> Sulfite + 3 NADPH + 3 H+ (R00858, EC 1.8.1.2). Catalysed by sulfite reductase (NADPH) flavoprotein alpha-component: H5J24_09630; sulfite reductase (NADPH) hemoprotein beta-component: H5J24_09625.

[Further reactions]
* Acetyl-CoA <=> Malonyl-CoA. ATP + Acetyl-CoA + HCO3- <=> ADP + Orthophosphate + Malonyl-CoA (R00742, EC 6.4.1.2). Catalysed by acetyl-CoA carboxylase, biotin carboxylase subunit: accC (H5J24_00455); acetyl-CoA carboxylase carboxyl transferase subunit alpha: H5J24_00385; acetyl-CoA carboxylase biotin carboxyl carrier protein: accB (H5J24_00460).
* (S)-Methylmalonyl-CoA <=> (R)-Methylmalonyl-CoA. (R)-Methylmalonyl-CoA <=> (S)-Methylmalonyl-CoA (R02765, EC 5.1.99.1). Catalysed by methylmalonyl-CoA/ethylmalonyl-CoA epimerase: mce (H5J24_18560).
* (R)-Methylmalonyl-CoA <=> Succinyl-CoA (R00833, EC 5.4.99.2). Catalysed by methylmalonyl-CoA mutase: H5J24_08480.
* (S)-3-Hydroxybutanoyl-CoA <=> Acetoacetyl-CoA. (S)-3-Hydroxybutanoyl-CoA + NAD+ <=> Acetoacetyl-CoA + NADH + H+ (R01975, EC 1.1.1.35). Catalysed by 3-hydroxyacyl-CoA dehydrogenase: H5J24_04465; 3-hydroxyacyl-CoA dehydrogenase: H5J24_10815.
* Acetoacetyl-CoA <=> Acetyl-CoA. 2 Acetyl-CoA <=> CoA + Acetoacetyl-CoA (R00238, EC 2.3.1.16, 2.3.1.9). Catalysed by acetyl-CoA C-acetyltransferase: H5J24_08555, H5J24_11015, H5J24_21415; acetyl-CoA acyltransferase: H5J24_10825.
* Succinate <=> Succinyl-CoA. ATP + Succinate + CoA <=> ADP + Orthophosphate + Succinyl-CoA (R00405, EC 6.2.1.5). Catalysed by succinyl-CoA synthetase alpha subunit: sucD (H5J24_03425); succinyl-CoA synthetase beta subunit: sucC (H5J24_01955).
* 2-Oxoglutarate <=> Isocitrate. Isocitrate + NADP+ <=> 2-Oxoglutarate + CO2 + NADPH + H+ (R00267, EC 1.1.1.42). Catalysed by isocitrate dehydrogenase: H5J24_07080.
* Isocitrate <=> cis-Aconitate. Isocitrate <=> cis-Aconitate + H2O (R01900, EC 4.2.1.3). Catalysed by aconitate hydratase 2 / 2-methylisocitrate dehydratase: H5J24_24240; aconitate hydratase A / 2-methylisocitrate dehydratase: H5J24_24235.
* cis-Aconitate <=> Citrate. Citrate <=> cis-Aconitate + H2O (R01325, EC 4.2.1.3). Catalysed by aconitate hydratase 2 / 2-methylisocitrate dehydratase: H5J24_24240; aconitate hydratase A / 2-methylisocitrate dehydratase: H5J24_24235.
* (2S)-Ethylmalonyl-CoA <=> (2R)-Ethylmalonyl-CoA (R09979, EC 5.1.99.1). Catalysed by methylmalonyl-CoA/ethylmalonyl-CoA epimerase: mce.
* Oxaloacetate + Acetyl-CoA <=> Citrate. Citrate + CoA <=> Acetyl-CoA + H2O + Oxaloacetate (R00351, EC 2.3.3.1, 2.3.3.5). Catalysed by citrate synthase: H5J24_20020; 2-methylcitrate synthase: prpC.
* Isocitrate <=> Oxalosuccinate. Isocitrate + NADP+ <=> Oxalosuccinate + NADPH + H+ (R01899, EC 1.1.1.42). Catalysed by isocitrate dehydrogenase: H5J24_07080.
* Oxalosuccinate <=> 2-Oxoglutarate. Oxalosuccinate <=> 2-Oxoglutarate + CO2 (R00268, EC 1.1.1.42). Catalysed by isocitrate dehydrogenase: H5J24_07080.
* 2-Oxoglutarate <=> L-Glutamate. L-Glutamate + NADP+ + H2O <=> 2-Oxoglutarate + Ammonia + NADPH + H+ (R00248, EC 1.4.1.4). Catalysed by glutamate dehydrogenase (NADP+): gdhA (H5J24_21870).
* 5-Oxopentanoate <=> Glutarate. 5-Oxopentanoate + NAD+ + H2O <=> Glutarate + NADH + H+ (R02401, EC 1.2.1.20). Catalysed by succinate-semialdehyde dehydrogenase / glutarate-semialdehyde dehydrogenase: H5J24_00860.
* Glutaryl-CoA <=> Crotonoyl-CoA. Glutaryl-CoA + Electron-transferring flavoprotein <=> Crotonoyl-CoA + Reduced electron-transferring flavoprotein + CO2 (R02488, EC 1.3.8.6). Catalysed by glutaryl-CoA dehydrogenase: H5J24_11360.
* L-2-Aminoadipate 6-semialdehyde <=> L-2-Aminoadipate (R13037). Catalysed by L-aminoadipate-semialdehyde dehydrogenase: H5J24_10655.
* Hydroxypyruvate <=> D-Glycerate. D-Glycerate + NAD+ <=> Hydroxypyruvate + NADH + H+ (R01388, EC 1.1.1.26). Catalysed by glyoxylate reductase: H5J24_06965.
* 2-Phospho-D-glycerate <=> Phosphoenolpyruvate. 2-Phospho-D-glycerate <=> Phosphoenolpyruvate + H2O (R00658, EC 4.2.1.11). Catalysed by enolase 1/2/3: eno (H5J24_20025).
* Acetate <=> Acetyl-CoA. ATP + Acetate + CoA <=> AMP + Diphosphate + Acetyl-CoA (R00235, EC 6.2.1.1). Catalysed by acetyl-CoA synthetase: acs (H5J24_13125).
* 10-Formyltetrahydrofolate <=> 5,10-Methenyltetrahydrofolate. 5,10-Methenyltetrahydrofolate + H2O <=> 10-Formyltetrahydrofolate + H+ (R01655, EC 3.5.4.9). Catalysed by methylenetetrahydrofolate dehydrogenase (NADP+) / methenyltetrahydrofolate cyclohydrolase: H5J24_23965.
* 5,10-Methenyltetrahydrofolate <=> 5,10-Methylenetetrahydrofolate. 5,10-Methylenetetrahydrofolate + NADP+ <=> 5,10-Methenyltetrahydrofolate + NADPH (R01220, EC 1.5.1.5). Catalysed by methylenetetrahydrofolate dehydrogenase (NADP+) / methenyltetrahydrofolate cyclohydrolase: H5J24_23965.
* 5,10-Methylenetetrahydrofolate <=> 5-Methyltetrahydrofolate. 5-Methyltetrahydrofolate + NAD+ <=> 5,10-Methylenetetrahydrofolate + NADH + H+ (R07168, EC 1.5.1.54). Catalysed by methylenetetrahydrofolate reductase (NADH): metF (H5J24_19785).
* (2R)-3-Sulfolactate <=> 3-Sulfopyruvate. (2R)-3-Sulfolactate + NAD+ <=> 3-Sulfopyruvate + NADH + H+ (R07136, EC 1.1.1.37). Catalysed by malate dehydrogenase: H5J24_03865.
* L-Aspartate <=> 4-Phospho-L-aspartate. ATP + L-Aspartate <=> ADP + 4-Phospho-L-aspartate (R00480, EC 2.7.2.4). Catalysed by aspartate kinase: H5J24_04430; bifunctional aspartokinase / homoserine dehydrogenase 1: thrA (H5J24_02155), H5J24_19810.
* 4-Phospho-L-aspartate <=> L-Aspartate 4-semialdehyde. L-Aspartate 4-semialdehyde + Orthophosphate + NADP+ <=> 4-Phospho-L-aspartate + NADPH + H+ (R02291, EC 1.2.1.11). Catalysed by aspartate-semialdehyde dehydrogenase: H5J24_21120.
* 3-Oxopropanoate <=> Acetyl-CoA. 3-Oxopropanoate + CoA + NAD+ <=> Acetyl-CoA + CO2 + NADH + H+ (R00705, EC 1.2.1.18, 1.2.1.27). Catalysed by malonate-semialdehyde dehydrogenase (acetylating) / methylmalonate-semialdehyde dehydrogenase: H5J24_05955.
* 3-Oxopropanoate <=> Acetyl-CoA. 3-Oxopropanoate + CoA + NADP+ <=> Acetyl-CoA + CO2 + NADPH + H+ (R00706, EC 1.2.1.18). Catalysed by malonate-semialdehyde dehydrogenase (acetylating) / methylmalonate-semialdehyde dehydrogenase: H5J24_05955.
* D-Fructose 6-phosphate <=> D-Fructose 1,6-bisphosphate. ATP + D-Fructose 6-phosphate <=> ADP + D-Fructose 1,6-bisphosphate (R00756, EC 2.7.1.11). Catalysed by 6-phosphofructokinase 1: pfkA (H5J24_01885).
* Oxaloacetate <=> Phosphoenolpyruvate. ATP + Oxaloacetate <=> ADP + Phosphoenolpyruvate + CO2 (R00341, EC 4.1.1.49). Catalysed by phosphoenolpyruvate carboxykinase (ATP): pckA (H5J24_20710).
* (S)-Malate <=> Pyruvate + CO2. (S)-Malate + NADP+ <=> Pyruvate + CO2 + NADPH + H+ (R00216, EC 1.1.1.40). Catalysed by malate dehydrogenase (oxaloacetate-decarboxylating)(NADP+): H5J24_19145.
* Thiosulfate <=> Tetrathionate. 2 Thiosulfate + Decylubiquinone <=> Tetrathionate + Decylubiquinol (R07177, EC 1.8.5.2). Catalysed by thiosulfate dehydrogenase (quinone): H5J24_04920.
* Acetaldehyde <=> Acetate. Acetaldehyde + NAD+ + H2O <=> Acetate + NADH + H+ (R00710, EC 1.2.1.3). Catalysed by aldehyde dehydrogenase (NAD+): H5J24_06370, H5J24_08330, H5J24_09805.
* Glycolate <=> Glyoxylate. Glycolate + NAD+ <=> Glyoxylate + NADH + H+ (R00717, EC 1.1.1.26). Catalysed by glyoxylate reductase: H5J24_06965.
* Succinate <=> Succinyl-CoA. Succinyl-CoA + Acetate <=> Acetyl-CoA + Succinate (R10343, EC 2.8.3.18). Catalysed by succinyl-CoA:acetate CoA-transferase: H5J24_17375.
* Fumarate + Acetoacetate <=> 4-Fumarylacetoacetate. Acetoacetate + Fumarate <=> 4-Fumarylacetoacetate + H2O (R01364, EC 3.7.1.2). Catalysed by fumarylacetoacetase: fahA (H5J24_17400).
* (S)-Malate <=> Glyoxylate. (S)-Malate + CoA <=> Acetyl-CoA + H2O + Glyoxylate (R00472, EC 2.3.3.9). Catalysed by malate synthase: aceB (H5J24_02605).
* Pyruvate <=> Phosphoenolpyruvate. ATP + Pyruvate <=> ADP + Phosphoenolpyruvate (R00200, EC 2.7.1.40). Catalysed by pyruvate kinase: pyk (H5J24_00865).
* Pyruvate <=> Acetyl-CoA. Pyruvate + CoA + NAD+ <=> Acetyl-CoA + CO2 + NADH + H+ (R00209, EC 1.2.1.104). Catalysed by pyruvate dehydrogenase E1 component subunit alpha: pdhA (H5J24_11085); pyruvate dehydrogenase E1 component subunit beta: H5J24_02785; dihydrolipoyl dehydrogenase: lpdA (H5J24_05810), lpdA (H5J24_08000), lpdA (H5J24_13330); pyruvate dehydrogenase E2 component (dihydrolipoyllysine-residue acetyltransferase): H5J24_11080.
* Succinate semialdehyde <=> Succinate. Succinate semialdehyde + NAD+ + H2O <=> Succinate + NADH + H+ (R00713, EC 1.2.1.16). Catalysed by succinate-semialdehyde dehydrogenase / glutarate-semialdehyde dehydrogenase: H5J24_00860.
* Succinate semialdehyde <=> Succinate. Succinate semialdehyde + NADP+ + H2O <=> Succinate + NADPH + H+ (R00714, EC 1.2.1.16, 1.2.1.79). Catalysed by succinate-semialdehyde dehydrogenase / glutarate-semialdehyde dehydrogenase: H5J24_00860.
* (S)-3-Hydroxybutanoyl-CoA <=> Acetoacetyl-CoA. (S)-3-Hydroxybutanoyl-CoA + NADP+ <=> Acetoacetyl-CoA + NADPH + H+ (R01976, EC 1.1.1.157). Catalysed by 3-hydroxybutyryl-CoA dehydrogenase: H5J24_04465, H5J24_06925, H5J24_19405.
* 2-Oxoglutarate <=> Succinyl-CoA. 2-Oxoglutarate + CoA + NAD+ <=> Succinyl-CoA + CO2 + NADH + H+ (R08549, EC 1.2.1.105). Catalysed by 2-oxoglutarate dehydrogenase E1 component: H5J24_08290; dihydrolipoyl dehydrogenase: lpdA; 2-oxoglutarate dehydrogenase E2 component (dihydrolipoamide succinyltransferase): odhB (H5J24_08295), H5J24_08385.
* L-Glutamate <=> L-Glutamyl-tRNA(Glu). tRNA(Glu) + L-Glutamate + ATP <=> L-Glutamyl-tRNA(Glu) + Diphosphate + AMP (R05578, EC 6.1.1.17, 6.1.1.24). Catalysed by glutamyl-tRNA synthetase: gltX (H5J24_00390).
* L-Glutamyl-tRNA(Glu) <=> (S)-4-Amino-5-oxopentanoate. L-Glutamyl-tRNA(Glu) + NADPH + H+ <=> (S)-4-Amino-5-oxopentanoate + tRNA(Glu) + NADP+ (R04109, EC 1.2.1.70). Catalysed by glutamyl-tRNA reductase: hemA (H5J24_21660).
* (S)-4-Amino-5-oxopentanoate <=> 5-Aminolevulinate. 5-Aminolevulinate <=> (S)-4-Amino-5-oxopentanoate (R02272, EC 5.4.3.8). Catalysed by glutamate-1-semialdehyde 2,1-aminomutase: hemL (H5J24_04110).
* 5-Aminolevulinate <=> Porphobilinogen. 2 5-Aminolevulinate <=> Porphobilinogen + 2 H2O (R00036, EC 4.2.1.24). Catalysed by porphobilinogen synthase: hemB (H5J24_03450).
* Porphobilinogen <=> Hydroxymethylbilane. 4 Porphobilinogen + H2O <=> Hydroxymethylbilane + 4 Ammonia (R00084, EC 2.5.1.61). Catalysed by hydroxymethylbilane synthase: hemC (H5J24_21665).
* Hydroxymethylbilane <=> Uroporphyrinogen III. Hydroxymethylbilane <=> Uroporphyrinogen III + H2O (R03165, EC 4.2.1.75). Catalysed by uroporphyrinogen-III synthase: H5J24_21280, H5J24_21670.
* Isocitrate <=> Glyoxylate. Isocitrate <=> Succinate + Glyoxylate (R00479, EC 4.1.3.1). Catalysed by isocitrate/methylisocitrate lyase: aceA.
* 3-Phospho-D-glycerate <=> 3-Phosphonooxypyruvate. 3-Phospho-D-glycerate + NAD+ <=> 3-Phosphonooxypyruvate + NADH + H+ (R01513, EC 1.1.1.95). Catalysed by D-3-phosphoglycerate dehydrogenase / 2-oxoglutarate reductase: H5J24_03710, H5J24_11465, H5J24_24265.
* D-Glyceraldehyde 3-phosphate <=> 3-Phospho-D-glycerate. D-Glyceraldehyde 3-phosphate + NADP+ + H2O <=> 3-Phospho-D-glycerate + NADPH + H+ (R01058, EC 1.2.1.9). Catalysed by glyceraldehyde-3-phosphate dehydrogenase (NADP+): H5J24_07020.
* D-Ribose 5-phosphate <=> 5-Phospho-alpha-D-ribose 1-diphosphate. ATP + D-Ribose 5-phosphate <=> AMP + 5-Phospho-alpha-D-ribose 1-diphosphate (R01049, EC 2.7.6.1). Catalysed by ribose-phosphate pyrophosphokinase: H5J24_21700.
* L-Serine <=> O-Acetyl-L-serine. L-Serine + Acetyl-CoA <=> O-Acetyl-L-serine + CoA (R00586, EC 2.3.1.30). Catalysed by serine O-acetyltransferase: H5J24_09645, H5J24_20975.
* Hydrogen sulfide + O-Acetyl-L-serine <=> Acetate + L-Cysteine. O-Acetyl-L-serine + Hydrogen sulfide <=> L-Cysteine + Acetate (R00897, EC 2.5.1.47). Catalysed by cysteine synthase: cysK (H5J24_09640), H5J24_24090.
* 2-Phospho-D-glycerate <=> 3-Phospho-D-glycerate (R01518, EC 5.4.2.11, 5.4.2.12). Catalysed by 2,3-bisphosphoglycerate-dependent phosphoglycerate mutase: H5J24_09860; 2,3-bisphosphoglycerate-independent phosphoglycerate mutase: H5J24_11215.
* alpha-D-Glucose 6-phosphate <=> beta-D-Fructose 6-phosphate (R02740, EC 5.3.1.9). Catalysed by glucose-6-phosphate isomerase: pgi.
* Homogentisate <=> 4-Maleylacetoacetate. Homogentisate + Oxygen <=> 4-Maleylacetoacetate (R02519, EC 1.13.11.5). Catalysed by homogentisate 1,2-dioxygenase: H5J24_17370.
* L-Aspartate 4-semialdehyde <=> (2S,4S)-4-Hydroxy-2,3,4,5-tetrahydrodipicolinate. L-Aspartate 4-semialdehyde + Pyruvate <=> (2S,4S)-4-Hydroxy-2,3,4,5-tetrahydrodipicolinate + H2O (R10147, EC 4.3.3.7). Catalysed by 4-hydroxy-tetrahydrodipicolinate synthase: H5J24_09895, H5J24_18035.
* 3-Hydroxypimeloyl-CoA <=> 3-Oxopimeloyl-CoA. 3-Hydroxypimeloyl-CoA + NAD+ <=> 3-Oxopimeloyl-CoA + NADH + H+ (R05305, EC 1.1.1.35). Catalysed by 3-hydroxyacyl-CoA dehydrogenase: H5J24_10815.
* 3-Oxopimeloyl-CoA <=> Glutaryl-CoA. 3-Oxopimeloyl-CoA + CoA <=> Glutaryl-CoA + Acetyl-CoA (R05586, EC 2.3.1.16). Catalysed by acetyl-CoA acyltransferase: H5J24_10825.
* Urea <=> HCO3- + Ammonia. Urea + 2 H2O <=> HCO3- + 2 Ammonia (R13420, EC 3.5.1.5). Catalysed by urease subunit alpha: ureC (H5J24_05025); urease subunit beta: ureB (H5J24_05020); urease subunit gamma: ureA (H5J24_05015).
* Ammonia <=> L-Glutamine. ATP + L-Glutamate + Ammonia <=> ADP + Orthophosphate + L-Glutamine (R00253, EC 6.3.1.2). Catalysed by glutamine synthetase: H5J24_21620.
* 3'-Phosphoadenylyl sulfate <=> Adenylyl sulfate. 3'-Phosphoadenylyl sulfate + H2O <=> Adenylyl sulfate + Orthophosphate (R00508, EC 3.1.3.7). Catalysed by bifunctional oligoribonuclease and PAP phosphatase NrnA: H5J24_00505.
* O-Succinyl-L-homoserine + Hydrogen sulfide <=> L-Homocysteine + Succinate (R01288, EC 2.5.1.-). Catalysed by O-succinylhomoserine sulfhydrylase: H5J24_19805.
* Thiosulfate <=> Sulfite. Thiosulfate + Cyanide ion <=> Sulfite + Thiocyanate (R01931, EC 2.8.1.1). Catalysed by thiosulfate/3-mercaptopyruvate sulfurtransferase: H5J24_22235; thiosulfate sulfurtransferase: H5J24_15645, H5J24_23660.
* UDP-glucose <=> UDP-glucuronate. UDP-glucose + H2O + 2 NAD+ <=> UDP-glucuronate + 2 NADH + 2 H+ (R00286, EC 1.1.1.22). Catalysed by UDPglucose 6-dehydrogenase: H5J24_20770.
* Ethanol <=> Acetaldehyde. Ethanol + NADP+ <=> Acetaldehyde + NADPH + H+ (R00746, EC 1.1.1.2). Catalysed by alcohol dehydrogenase (NADP+): H5J24_01180.
* Ethanol <=> Acetaldehyde. Ethanol + NAD+ <=> Acetaldehyde + NADH + H+ (R00754, EC 1.1.1.1). Catalysed by alcohol dehydrogenase: H5J24_17350; alcohol dehydrogenase, propanol-preferring: adhP (H5J24_04240).
* D-Fructose 1-phosphate <=> Glycerone phosphate. D-Fructose 1-phosphate <=> Glycerone phosphate + D-Glyceraldehyde (R02568, EC 4.1.2.13). Catalysed by fructose-bisphosphate aldolase, class II: fbaA.
* beta-D-Glucose <=> D-Glucono-1,5-lactone. beta-D-Glucose + NAD+ <=> D-Glucono-1,5-lactone + NADH + H+ (R01520, EC 1.1.1.47). Catalysed by glucose 1-dehydrogenase: H5J24_18065.
* beta-D-Glucose <=> D-Glucono-1,5-lactone. beta-D-Glucose + NADP+ <=> D-Glucono-1,5-lactone + NADPH + H+ (R01521, EC 1.1.1.47). Catalysed by glucose 1-dehydrogenase: H5J24_18065.
* beta-D-Glucose <=> beta-D-Glucose 6-phosphate. ATP + beta-D-Glucose <=> ADP + beta-D-Glucose 6-phosphate (R01600, EC 2.7.1.2). Catalysed by glucokinase: H5J24_14925; glucokinase: H5J24_23385.
* alpha-D-Glucose <=> alpha-D-Glucose 6-phosphate. ATP + alpha-D-Glucose <=> ADP + alpha-D-Glucose 6-phosphate (R01786, EC 2.7.1.2). Catalysed by glucokinase: H5J24_14925; glucokinase: H5J24_23385.
* D-Glucose 1-phosphate <=> alpha-D-Glucose 6-phosphate (R00959, EC 5.4.2.2). Catalysed by phosphoglucomutase: H5J24_08795.
* Pyridoxamine <=> Pyridoxal. Pyridoxamine + H2O + Oxygen <=> Pyridoxal + Ammonia + Hydrogen peroxide (R01710, EC 1.4.3.5). Catalysed by pyridoxamine 5'-phosphate oxidase: pdxH (H5J24_02850).
* Pyridoxine <=> Pyridoxal. Pyridoxine + Oxygen <=> Pyridoxal + Hydrogen peroxide (R01711, EC 1.4.3.5). Catalysed by pyridoxamine 5'-phosphate oxidase: pdxH.
* L-Homoserine <=> O-Phospho-L-homoserine. ATP + L-Homoserine <=> ADP + O-Phospho-L-homoserine (R01771, EC 2.7.1.39). Catalysed by homoserine kinase: H5J24_02150.
* L-Threonine <=> Glycine. L-Threonine <=> Glycine + Acetaldehyde (R00751, EC 4.1.2.48). Catalysed by threonine aldolase: H5J24_09070.
* L-Homoserine <=> L-Aspartate 4-semialdehyde. L-Homoserine + NAD+ <=> L-Aspartate 4-semialdehyde + NADH + H+ (R01773, EC 1.1.1.3). Catalysed by bifunctional aspartokinase / homoserine dehydrogenase 1: thrA, H5J24_19810.
* L-Homoserine <=> L-Aspartate 4-semialdehyde. L-Homoserine + NADP+ <=> L-Aspartate 4-semialdehyde + NADPH + H+ (R01775, EC 1.1.1.3). Catalysed by bifunctional aspartokinase / homoserine dehydrogenase 1: thrA, H5J24_19810.
* L-Homoserine <=> O-Succinyl-L-homoserine. Succinyl-CoA + L-Homoserine <=> CoA + O-Succinyl-L-homoserine (R01777, EC 2.3.1.46). Catalysed by homoserine O-acetyltransferase/O-succinyltransferase: H5J24_19815.
* LL-2,6-Diaminoheptanedioate <=> meso-2,6-Diaminoheptanedioate (R02735, EC 5.1.1.7). Catalysed by diaminopimelate epimerase: H5J24_13260.
* meso-2,6-Diaminoheptanedioate <=> L-Lysine. meso-2,6-Diaminoheptanedioate <=> L-Lysine + CO2 (R00451, EC 4.1.1.20). Catalysed by diaminopimelate decarboxylase: lysA (H5J24_23680).
* 2-Carboxy-2,5-dihydro-5-oxofuran-2-acetate <=> 2-Oxo-2,3-dihydrofuran-5-acetate. 2-Carboxy-2,5-dihydro-5-oxofuran-2-acetate <=> 2-Oxo-2,3-dihydrofuran-5-acetate + CO2 (R03470, EC 4.1.1.44). Catalysed by 4-carboxymuconolactone decarboxylase: H5J24_06425.
* D-Allose 6-phosphate <=> D-Allulose 6-phosphate (R09030, EC 5.3.1.6). Catalysed by ribose 5-phosphate isomerase B: rpiB.
* 3-Hydroxy-3-(4-methylpent-3-en-1-yl)glutaryl-CoA <=> 7-Methyl-3-oxo-6-octenoyl-CoA. 3-Hydroxy-3-(4-methylpent-3-en-1-yl)glutaryl-CoA <=> 7-Methyl-3-oxo-6-octenoyl-CoA + Acetate (R08090, EC 4.1.3.4). Catalysed by hydroxymethylglutaryl-CoA lyase: H5J24_22240.
* 7-Methyl-3-oxo-6-octenoyl-CoA <=> 5-Methylhex-4-enoyl-CoA + Acetyl-CoA. 7-Methyl-3-oxo-6-octenoyl-CoA + CoA <=> 5-Methylhex-4-enoyl-CoA + Acetyl-CoA (R08091, EC 2.3.1.16). Catalysed by acetyl-CoA acyltransferase: H5J24_10825.
* 3-Hydroxy-5-methylhex-4-enoyl-CoA <=> 5-Methyl-3-oxo-4-hexenoyl-CoA. 3-Hydroxy-5-methylhex-4-enoyl-CoA + NAD+ <=> 5-Methyl-3-oxo-4-hexenoyl-CoA + NADH + H+ (R08094, EC 1.1.1.35). Catalysed by 3-hydroxyacyl-CoA dehydrogenase: H5J24_04465.
* 5-Methyl-3-oxo-4-hexenoyl-CoA <=> 3-Methylcrotonyl-CoA. 5-Methyl-3-oxo-4-hexenoyl-CoA + CoA <=> 3-Methylcrotonyl-CoA + Acetyl-CoA (R08095, EC 2.3.1.16). Catalysed by acetyl-CoA acyltransferase: H5J24_10825.
* 2,3,4,5-Tetrahydrodipicolinate <=> (2S,4S)-4-Hydroxy-2,3,4,5-tetrahydrodipicolinate. 2,3,4,5-Tetrahydrodipicolinate + NAD+ + H2O <=> (2S,4S)-4-Hydroxy-2,3,4,5-tetrahydrodipicolinate + NADH + H+ (R04198, EC 1.17.1.8). Catalysed by 4-hydroxy-tetrahydrodipicolinate reductase: dapB (H5J24_16545).
* 2,3,4,5-Tetrahydrodipicolinate <=> (2S,4S)-4-Hydroxy-2,3,4,5-tetrahydrodipicolinate. 2,3,4,5-Tetrahydrodipicolinate + NADP+ + H2O <=> (2S,4S)-4-Hydroxy-2,3,4,5-tetrahydrodipicolinate + NADPH + H+ (R04199, EC 1.17.1.8). Catalysed by 4-hydroxy-tetrahydrodipicolinate reductase: dapB.
* 2,3,4,5-Tetrahydrodipicolinate <=> N-Succinyl-2-L-amino-6-oxoheptanedioate. Succinyl-CoA + 2,3,4,5-Tetrahydrodipicolinate + H2O <=> CoA + N-Succinyl-2-L-amino-6-oxoheptanedioate (R04365, EC 2.3.1.117). Catalysed by 2,3,4,5-tetrahydropyridine-2,6-dicarboxylate N-succinyltransferase: H5J24_10325.
* Chloroacetaldehyde <=> Chloroacetic acid. Chloroacetaldehyde + NAD+ + H2O <=> Chloroacetic acid + NADH + H+ (R05286, EC 1.2.1.3). Catalysed by aldehyde dehydrogenase (NAD+): H5J24_06370, H5J24_08330, H5J24_09805.
* trans-3-Chloro-2-propene-1-ol <=> trans-3-Chloroallyl aldehyde. trans-3-Chloro-2-propene-1-ol + NAD+ <=> trans-3-Chloroallyl aldehyde + NADH + H+ (R05233, EC 1.1.1.1). Catalysed by alcohol dehydrogenase: H5J24_17350; alcohol dehydrogenase, propanol-preferring: adhP.
* trans-3-Chloroallyl aldehyde <=> trans-3-Chloroacrylic acid. trans-3-Chloroallyl aldehyde + H2O <=> trans-3-Chloroacrylic acid + 2 H+ (R05237, EC 1.2.1.3). Catalysed by aldehyde dehydrogenase (NAD+): H5J24_06370, H5J24_08330, H5J24_09805.
* cis-3-Chloro-2-propene-1-ol <=> cis-3-Chloroallyl aldehyde. cis-3-Chloro-2-propene-1-ol + NAD+ <=> cis-3-Chloroallyl aldehyde + NADH + H+ (R05234, EC 1.1.1.1). Catalysed by alcohol dehydrogenase: H5J24_17350; alcohol dehydrogenase, propanol-preferring: adhP.
* cis-3-Chloroallyl aldehyde <=> cis-3-Chloroacrylic acid. cis-3-Chloroallyl aldehyde + H2O <=> cis-3-Chloroacrylic acid + 2 H+ (R05238, EC 1.2.1.3). Catalysed by aldehyde dehydrogenase (NAD+): H5J24_06370, H5J24_08330, H5J24_09805.
* Benzoylacetyl-CoA <=> Benzoyl-CoA. Benzoylacetyl-CoA + CoA <=> Benzoyl-CoA + Acetyl-CoA (R05506, EC 2.3.1.16). Catalysed by acetyl-CoA acyltransferase: H5J24_10825.
* 1-Hydroxymethylnaphthalene <=> 1-Naphthaldehyde. 1-Hydroxymethylnaphthalene + NAD+ <=> 1-Naphthaldehyde + NADH + H+ (R06917, EC 1.1.1.1). Catalysed by alcohol dehydrogenase: H5J24_17350; alcohol dehydrogenase, propanol-preferring: adhP.
* (2-Naphthyl)methanol <=> 2-Naphthaldehyde. (2-Naphthyl)methanol + NAD+ <=> 2-Naphthaldehyde + NADH + H+ (R06927, EC 1.1.1.1). Catalysed by alcohol dehydrogenase: H5J24_17350; alcohol dehydrogenase, propanol-preferring: adhP.
* 2-Aminoethylphosphonate <=> Phosphonoacetaldehyde. 2-Aminoethylphosphonate + Oxygen + H2O <=> Phosphonoacetaldehyde + Ammonia + Hydrogen peroxide (R13389, EC 1.5.3.27). Catalysed by 2-(methylaminoethyl)phosphonate oxidase: H5J24_23140.
* 3,24-Dioxocholest-4-en-26-oyl-CoA <=> 3-Oxochol-4-en-24-oyl-CoA. 3,24-Dioxocholest-4-en-26-oyl-CoA + CoA <=> 3-Oxochol-4-en-24-oyl-CoA + Propanoyl-CoA (R13467, EC 2.3.1.16). Catalysed by acetyl-CoA acyltransferase: H5J24_10825.
* 3,22-Dioxochol-4-en-24-oyl-CoA <=> 3-Oxopregnene-20-carboxyl-CoA. 3,22-Dioxochol-4-en-24-oyl-CoA + CoA <=> 3-Oxopregnene-20-carboxyl-CoA + Acetyl-CoA (R13471, EC 2.3.1.16). Catalysed by acetyl-CoA acyltransferase: H5J24_10825.
* 3-[(3aS,4S,5R,7aS)-5-Hydroxy-7a-methyl-1-oxooctahydro-1H-inden-4-yl]-3-oxopropanoyl-CoA <=> (3aS,4S,5R,7aS)-5-Hydroxy-7a-methyl-1-oxooctahydro-1H-indene-4-carboxyl-CoA + Acetyl-CoA. 3-[(3aS,4S,5R,7aS)-5-Hydroxy-7a-methyl-1-oxooctahydro-1H-inden-4-yl]-3-oxopropanoyl-CoA + CoA <=> (3aS,4S,5R,7aS)-5-Hydroxy-7a-methyl-1-oxooctahydro-1H-indene-4-carboxyl-CoA + Acetyl-CoA (R13479, EC 2.3.1.16). Catalysed by acetyl-CoA acyltransferase: H5J24_10825.
* 9-Carboxy-6-methyl-3,7-dioxononanoyl-CoA <=> 7-Carboxy-4-methyl-5-oxoheptanoyl-CoA. 9-Carboxy-6-methyl-3,7-dioxononanoyl-CoA + CoA <=> 7-Carboxy-4-methyl-5-oxoheptanoyl-CoA + Acetyl-CoA (R13483, EC 2.3.1.16). Catalysed by acetyl-CoA acyltransferase: H5J24_10825.

[Modules complete in this genome]
* Pentose phosphate pathway (Pentose phosphate cycle) (M00004)
* Pentose phosphate pathway, oxidative phase, glucose-6P => ribulose-5P (M00006)
* Pentose phosphate pathway, non-oxidative phase, fructose-6P => ribose-5P (M00007)
* Methylcitrate cycle (M00982)

[Related pathways]
* Glycolysis / Gluconeogenesis; Citrate cycle (TCA cycle); Pentose phosphate pathway; Fructose and mannose metabolism; Ascorbate and aldarate metabolism; Purine metabolism; Glycine, serine and threonine metabolism; Lysine biosynthesis; Lysine degradation; Tyrosine metabolism; Phenylalanine metabolism; Benzoate degradation; Inositol phosphate metabolism; Pyruvate metabolism; Chloroalkane and chloroalkene degradation; Naphthalene degradation; Glyoxylate and dicarboxylate metabolism; Styrene degradation; Methane metabolism; Carbon fixation by Calvin cycle; Other carbon fixation pathways; Vitamin B6 metabolism; Nicotinate and nicotinamide metabolism; Pinene, camphor and geraniol degradation; Nitrogen metabolism; Sulfur metabolism
